One subsystem of GCF_003149285.1 (pascalaldo/bigg_models_data), a genome-scale metabolic model of an organism or community that the file does not name: 3 reactions and 4 genes.
The model file names no subsystems; reactions are grouped by the subsystem or pathway that their identifiers have in BiGG, VMH, KEGG or MetaCyc, so a group may be only a fragment of its pathway.

1. PHHL2
   Phosphonoacetaldehyde + H2O + H+ + NAD+ -> NADH + Phosphonoacetate  (cytosol)
   Genes: CLOINNGCF_003149285_14860

2. PHHL
   H2O + Phosphonoacetate <-> Acetate + 3 H+ + Phosphate  (cytosol)

3. PHNO
   H2O + NAD+ + Phosphonate <-> 3 H+ + NADH + Phosphate  (cytosol)
   Genes: CLOINNGCF_003149285_13560 or CLOINNGCF_003149285_13570 or CLOINNGCF_003149285_13575

Genes: CLOINNGCF_003149285_14860, CLOINNGCF_003149285_13560, CLOINNGCF_003149285_13570, CLOINNGCF_003149285_13575

Subsystem: Phosphonate and phosphate metabolism